AGORA2 Streptococcus mutans A19: Fatty acid oxidation
Organism: Streptococcus mutans A19
11 reactions and 10 genes.

- Acetyl-CoA + ATP + Bicarbonate → ADP + H+ + Malonyl-CoA + phosphate in the cytosol. Acetyl Coenzyme A Carboxylase (EC 6.4.1.2), encoded by SMU58_RS01015.
- acyl carrier protein + Malonyl-CoA ⇌ CoA + Malonyl-[acyl-carrier protein] in the cytosol. Malonyl Coenzyme A-Acp Transacylase (EC 2.3.1.85), encoded by WP_002268090.1 or SMU58_RS01195 or SMU58_RS01145.
- cis,cis-11,14-eicosadienoyl-CoA + H2O → CoA + Cis,Cis-11,14-Eicosadienoic Acid + H+ in the cytosol. Acylcoa Hydrolase, Cis, Cis-11, 14-Eicosadienoyl Coenzyme A, encoded by WP_002265175.1 or SMU58_RS07465.
- (13Z,16Z)-Docosadi-13,16-enoyl-CoA + H2O ⇌ CoA + 13,16-Docosadienoic acid + 2 H+ in the cytosol. (13Z,16Z)-Docosadi-13,16-enoyl-CoA hydrolase, encoded by SMU58_RS07465 or WP_002265175.1.
- H2O + Octanoyl-ACP (n-C8:0ACP) → acyl carrier protein + H+ + octanoate (n-C8:0) in the cytosol. fatty-acyl-ACP hydrolase (EC 3.1.2.21), encoded by SMU58_RS07465 or WP_002265175.1.
- acyl carrier protein + Acetyl-CoA ⇌ Acetyl-ACP + CoA in the cytosol. Acetyl Coenzyme A Acp Transacylase (EC 2.3.1.38), encoded by SMU58_RS01205 and SMU58_RS01180.
- Decanoyl-ACP (n-C10:0ACP) + H2O ⇌ acyl carrier protein + caprate + H+ in the cytosol. fatty-acyl-ACP hydrolase, encoded by WP_002265175.1 or SMU58_RS07465.
- clupanodonyl CoA + H2O → clupanodonic acid + CoA + H+ in the cytosol. Palmitoyl Coenzyme A Hydrolase (EC 3.1.2.2), encoded by WP_002265175.1 or SMU58_RS07465.
- 11Z,14Z,17Z-Eicosatrienoyl Coenzyme A + H2O → 11,14,17-Eicosatrienoic acid + CoA + H+ in the cytosol. Palmitoyl Coenzyme A Hydrolase (EC 3.1.2.2), encoded by SMU58_RS07465 or WP_002265175.1.
- adrenyl coenzyme A + H2O → adrenic acid + CoA + H+ in the cytosol. Palmitoyl Coenzyme A Hydrolase (EC 3.1.2.2), encoded by SMU58_RS07465 or WP_002265175.1.
- O2 + Palmitoyl-CoA (n-C16:0CoA) + All-trans-Retinol → Retinyl Palmitate + CoA + H2O in the cytosol. Palmitoyl-CoA:retinol O-acyltransferase, encoded by WP_002282531.1 or SMU58_RS07890.

Genes: SMU58_RS01015, SMU58_RS01205, SMU58_RS01180, WP_002265175.1, SMU58_RS07465, WP_002268090.1, SMU58_RS01195, SMU58_RS01145, WP_002282531.1, SMU58_RS07890